Valine, leucine and isoleucine biosynthesis in Metallosphaera cuprina (strain Ar-4)
Subsystem of Path2Models BMID000000141312, a genome-scale metabolic model of Metallosphaera cuprina (strain Ar-4). It holds 21 reactions and 19 genes.
The model assigns no subsystems; reactions are grouped by the KEGG pathway of their KEGG reaction, so a group may be only a fragment of its pathway. Arrows are two-way because the pipeline did not curate directions.

1. L-threonine ammonia-lyase (2-oxobutanoate-forming), EC 4.3.1.19
   NH4(+) + 2-oxobutanoate ⇌ L-threonine zwitterion  (intracellular)
   Genes: ilvA [Mcup_0011] or MetaCyc_GHTI_11_MONOMER

2. R03898, EC 4.2.1.35
   H2O + citraconate(2-) ⇌ D-erythro-3-methylmalate(2-)  (intracellular)
   Genes: MCUP_RS06140 [Mcup_1307] or MCUP_RS06145 [Mcup_1308]

3. (2R,3S)-3-methylmalate:NAD+ oxidoreductase, EC 1.1.1.85, 1.1.1.n5
   NADH(2-) + CO(2) + 2-oxobutanoate ⇌ D-erythro-3-methylmalate(2-) + NAD(+)  (intracellular)
   Genes: MCUP_RS09345 [Mcup_1970]

4. 3-Isopropylmalate:NAD+ oxidoreductase, EC 1.1.1.85
   H(+) + NADH(2-) + (2S)-2-isopropyl-3-oxosuccinate(2-) ⇌ NAD(+) + (2R,3S)-3-isopropylmalate(2-)  (intracellular)
   Genes: MCUP_RS09345 [Mcup_1970]

5. 3-Isopropylmalate hydro-lyase, EC 4.2.1.33
   (2R,3S)-3-isopropylmalate(2-) ⇌ 2-isopropylmaleate(2-) + H2O  (intracellular)
   Genes: MCUP_RS06140 [Mcup_1307] or MCUP_RS06145 [Mcup_1308] or MetaCyc_GHTI_1330_MONOMER or MetaCyc_GHTI_1331_MONOMER

6. 2-Isopropylmalate hydro-lyase, EC 4.2.1.33
   (2S)-2-isopropylmalate(2-) ⇌ 2-isopropylmaleate(2-) + H2O  (intracellular)
   Genes: MCUP_RS06140 [Mcup_1307] or MCUP_RS06145 [Mcup_1308] or MetaCyc_GHTI_1330_MONOMER or MetaCyc_GHTI_1331_MONOMER

7. 2-Acetolactate methylmutase, EC 1.1.1.86, 5.4.99.3
   3-hydroxy-3-methyl-2-oxobutanoate ⇌ 2-acetyllactate  (intracellular)
   Genes: ilvC [Mcup_0357]

8. pyruvate:pyruvate acetaldehydetransferase (decarboxylating), EC 2.2.1.6, 4.1.3.18
   H(+) + 2 pyruvate ⇌ CO(2) + 2-acetyllactate  (intracellular)
   Genes: MCUP_RS01820 [Mcup_0355] or MCUP_RS07785 [Mcup_1654] or MetaCyc_GHTI_365_MONOMER or MetaCyc_GHTI_1678_MONOMER

9. pyruvate:2-oxobutanoate acetaldehydetransferase (decarboxylating), EC 2.2.1.6, 4.1.3.18
   H(+) + 2-oxobutanoate + pyruvate ⇌ (S)-2-hydroxy-2-ethyl-3-oxobutanoate + CO(2)  (intracellular)
   Genes: MCUP_RS01820 [Mcup_0355] or MCUP_RS07785 [Mcup_1654] or MetaCyc_GHTI_365_MONOMER or MetaCyc_GHTI_1678_MONOMER

10. (S)-2-Aceto-2-hydroxybutanoate:NADP+ oxidoreductase (isomerizing), EC 1.1.1.86, 5.4.99.3
   (S)-2-hydroxy-2-ethyl-3-oxobutanoate ⇌ (R)-3-hydroxy-3-methyl-2-oxopentanoate  (intracellular)
   Genes: ilvC [Mcup_0357]

11. (R)-2,3-Dihydroxy-3-methylpentanoate:NADP+ oxidoreductase (isomerizing), EC 1.1.1.86
   H(+) + (R)-3-hydroxy-3-methyl-2-oxopentanoate + NADPH ⇌ (2R,3R)-2,3-dihydroxy-3-methylpentanoate + NADP(+)  (intracellular)
   Genes: ilvC [Mcup_0357]

12. (R)-2,3-Dihydroxy-3-methylpentanoate hydro-lyase, EC 4.2.1.9
   H2O + (S)-3-methyl-2-oxovalerate ⇌ (2R,3R)-2,3-dihydroxy-3-methylpentanoate  (intracellular)
   Genes: ilvD [Mcup_1429] or MetaCyc_GHTI_1453_MONOMER

13. (R)-2,3-Dihydroxy-3-methylbutanoate:NADP+ oxidoreductase (isomerizing), EC 1.1.1.86
   H(+) + 3-hydroxy-3-methyl-2-oxobutanoate + NADPH ⇌ NADP(+) + 2,3-dihydroxy-3-methylbutanoate  (intracellular)
   Genes: ilvC [Mcup_0357]

14. 2,3-Dihydroxy-3-methylbutanoate hydro-lyase, EC 4.2.1.9
   2,3-dihydroxy-3-methylbutanoate ⇌ H2O + 3-methyl-2-oxobutanoate  (intracellular)
   Genes: ilvD [Mcup_1429] or MetaCyc_GHTI_1453_MONOMER

15. acetyl-CoA:3-methyl-2-oxobutanoate C-acetyltransferase (thioester-hydrolysing, carboxymethyl-forming), EC 2.3.3.13, 4.1.3.12
   H2O + acetyl-CoA(4-) + 3-methyl-2-oxobutanoate ⇌ H(+) + CoA + (2S)-2-isopropylmalate(2-)  (intracellular)
   Genes: cimA [Mcup_0194] or lysS [Mcup_0462] or MCUP_RS06935 [Mcup_1480] or MetaCyc_GHTI_478_MONOMER

16. L-Valine:2-oxoglutarate aminotransferase, EC 2.6.1.42, 2.6.1.6
   3-methyl-2-oxobutanoate + L-glutamate ⇌ L-valine zwitterion + 2-oxoglutarate  (intracellular)

17. L-Leucine:2-oxoglutarate aminotransferase, EC 2.6.1.42, 2.6.1.6, 2.6.1.67
   4-methyl-2-oxopentanoate + L-glutamate ⇌ L-leucine zwitterion + 2-oxoglutarate  (intracellular)

18. L-Isoleucine:2-oxoglutarate aminotransferase, EC 2.6.1.42, 2.6.1.67
   2-oxoglutarate + L-isoleucine zwitterion ⇌ (S)-3-methyl-2-oxovalerate + L-glutamate  (intracellular)

19. R01652, EC 1.1.1.85
   H(+) + (2S)-2-isopropyl-3-oxosuccinate(2-) ⇌ CO(2) + 4-methyl-2-oxopentanoate  (intracellular)
   Genes: MCUP_RS09345 [Mcup_1970]

20. (R)-2-Methylmalate hydro-lyase, EC 4.2.1.35
   H2O + citraconate(2-) ⇌ D-citramalate(2-)  (intracellular)
   Genes: MCUP_RS06140 [Mcup_1307] or MCUP_RS06145 [Mcup_1308] or MetaCyc_GHTI_1330_MONOMER

21. R07399, EC 2.3.1.182
   H2O + acetyl-CoA(4-) + pyruvate ⇌ H(+) + CoA + D-citramalate(2-)  (intracellular)
   Genes: MetaCyc_GHTI_1504_MONOMER